bin8.mdl (vicru93/Community-scale-metabolic-modelling-in-AD): Butanoate metabolism
Organism: an organism or community that the file does not name
3 reactions and 2 genes.
The model file names no subsystems; reactions are grouped by the subsystem or pathway that their identifiers have in BiGG, VMH, KEGG or MetaCyc, so a group may be only a fragment of its pathway.

reaction | equation | compartment | EC | gene rule | PMID
rxn02527 | NADH + H+ + Butanal → NAD + n-Butanol | cytosol | 1.1.1.- | bin8_SPAdes_re-assembly_contigs.fa_assembly.RAST.CDS.546_mRNA and bin8_SPAdes_re-assembly_contigs.fa_assembly.RAST.CDS.546 | -
(E)-Glutaconate CoA-transferase | Acetyl-CoA + H+ + 2-Hydroxyglutarate → Acetate + 2-Hydroxyglutaryl-CoA | cytosol | 2.8.3.12 | - | -
rxn02768 | 2-Hydroxyglutaryl-CoA → Glutaconyl-1-CoA + H2O | cytosol | 4.2.1.-, 4.2.1.167 | - | -